AGORA2 Escherichia coli DEC2E: Exchange/demand reaction
Organism: Escherichia coli DEC2E
567 reactions and 120 genes.

1. Demand for ATP, Cytosolic
   ATP + H2O → ADP + H+ + phosphate  (cytosol)

2. DNA replication
   → DNA replication  (cytosol)
   Genes: BD19_RS18190 and unknown gene and (BD19_RS20100 or BD19_RS19970 or BD19_RS01940 or BD19_RS00350) and unknown genes and BD19_RS02905 and BD19_RS20765 and BD19_RS07665 and unknown gene and BD19_RS07590 and BD19_RS11165 and unknown gene and (BD19_RS04145 or WP_000059111.1) and unknown gene and BD19_RS04150 and (WP_000844625.1 or WP_001244102.1 or BD19_RS07435 or BD19_RS04675 or WP_000918805.1) and (BD19_RS04160 or WP_000072060.1) and unknown gene and (BD19_RS11965 or WP_001281253.1) and BD19_RS22670 and BD19_RS03610 and (BD19_RS17065 or WP_001339670.1 or WP_000210271.1 or BD19_RS00355) and BD19_RS21425

3. Protein biosynthesis
   → Protein biosynthesis  (cytosol)
   Genes: BD19_RS06310 and unknown gene and BD19_RS15130 and BD19_RS01090 and BD19_RS06390 and BD19_RS19010 and BD19_RS00805 and BD19_RS11230 and BD19_RS06225 and BD19_RS01085 and BD19_RS06270 and BD19_RS10065 and BD19_RS06330 and BD19_RS05130 and BD19_RS22650 and BD19_RS0126035 and (BD19_RS22165 or BD19_RS06365) and BD19_RS06280 and BD19_RS06335 and BD19_RS04775 and BD19_RS06340 and BD19_RS02585 and BD19_RS06890 and BD19_RS18240 and BD19_RS20755 and BD19_RS15115 and BD19_RS06260 and (BD19_RS06420 or WP_000004454.1) and BD19_RS06045 and BD19_RS06325 and BD19_RS06290 and BD19_RS06345 and BD19_RS06265 and BD19_RS22745 and BD19_RS14405 and BD19_RS10080 and BD19_RS06275 and BD19_RS06375 and BD19_RS10645 and BD19_RS06315 and BD19_RS06895 and BD19_RS04140 and BD19_RS06715 and BD19_RS15120 and BD19_RS18840 and (BD19_RS08900 or BD19_RS01555) and BD19_RS06285 and BD19_RS06320 and BD19_RS06370 and BD19_RS14355 and BD19_RS06305 and BD19_RS06985 and unknown gene and BD19_RS23450 and BD19_RS0123760 and BD19_RS06295 and BD19_RS02595 and BD19_RS04770 and BD19_RS01095 and BD19_RS15110 and BD19_RS07440 and BD19_RS09790 and BD19_RS12680 and BD19_RS05125 and BD19_RS21155 and BD19_RS06710 and BD19_RS06355 and unknown gene and (BD19_RS02900 or BD19_RS22160) and BD19_RS15125 and BD19_RS06230 and unknown gene and BD19_RS02590 and BD19_RS06350 and BD19_RS15740 and BD19_RS06380 and BD19_RS06300

4. RNA transcription
   → RNA transcription  (cytosol)
   Genes: unknown genes and BD19_RS02580 and BD19_RS06385 and (BD19_RS06965 or WP_001031057.1) and BD19_RS02575 and (BD19_RS11530 or WP_000575117.1) and unknown gene and BD19_RS07485 and BD19_RS10420 and (WP_000239730.1 or BD19_RS04135) and (WP_000437371.1 or BD19_RS07430) and BD19_RS10075

Boundary reactions, cytosol, leaves the system: 4-Hydroxy-benzyl alcohol; 5-deoxyribose; 5-Methylthio-D-ribose; S-Adenosyl-4-methylthio-2-oxobutanoate; glycolaldehyde; Hydroquinone; Sodium; Biotin; 5-Deoxyadenosine; glycine betaine; KDO(2)-lipid IV(A) with laurate; [ThiS protein].

Boundary reactions, cytosol, both ways: 4,5-dihydroxy-2,3-pentanedione; Produced biomass; 5,6-Dimethylbenzimidazole; Sulfur; Thiocarboxy-[ThiS protein].

Boundary reactions, extracellular space, both ways: 1,5-Diaminopentane; 1-hydroxy S-ibuprofen; 1-hydroxy S-ibuprofen-glucuronide; 1-OH-midazolam-glucuronide; 1-OH-midazolam; 2-Dehydro-3-deoxy-D-gluconate; 2-Demethylmenaquinone 8; 2-hydroxy-atorvastatin-acid / ortho-hydroxy-atorvastatin acid; 2-hydroxy-atorvastatin-acyl-glucuronide; 2-hydroxy-atorvastatin-lactone / ortho-hydroxy-atorvastatin lactone; 2-hydroxy-atorvastatin-lactone-glucuronide; 2-hydroxy-S-ibuprofen; 2-hydroxy S-ibuprofen-glucuronide; 2-Hydroxyphenylacetate; 2-Oxobutanoate; 2-Hydroxycarbamazepine; 2-Hydroxy Carbamazepine Glucuronide; 2-Hydroxymetronidazole; 2-Hydroxymetronidazole Glucuronide; L-dopa; 3-hydroxy S-ibuprofen; 3-hydroxy S-ibuprofen-glucuronide; 3-methoxy-acetaminophen; 3-Hydroxycarbamazepine; 3-Hydroxy Carbamazepine Glucuronide; 3-Hydroxydesloratadine; 3-Hydroxydesloratadine Glucuronide; 3-Hydroxy N-Desethylamiodarone (3-Hydroxy_MDEA) (M8); 3-Hydroxy N-Desethylamiodarone Glucuronide (3-Hydroxy_MDEA_Glc) (M15); 3-Hydroxymorphinan; 3-Hydroxymorphinan O-Glucuronide; 4-Aminobutanoate; 4-Aminobenzoate; 4-Dehydroxytempol; 4-Dehydroxytempol 1-O-Glucuronide; 4-OH-midazolam-glucuronide; 4-Hydroxydiclofenac; 4-Hydroxydiclofenac Glucuronide; 4-Hydroxybenzyl Ketoprofen; 4-Hydroxybenzyl Ketoprofen Glucuronide; 4-Hydroxy Levamisole (M1); 4-Hydroxy Levamisole Glucuronide; 4-Hydroxymethamphetamine; 4-Hydroxymethamphetamine Glucuronide; 4-Hydroxypropanolol; 4-Hydroxypropranolol Glucuronide; 4-Hydroxytriazolam; 4-Hydroxy Triazolam Glucuronide; 4-Hydroxyvoriconazole; 4-Hydroxyvoriconazole Glucuronide; 4-OH-midazolam; 5-Aminosalicylic Acid (Mesalamine); 5-Fluorouracil; 5-Methyltetrahydrofolate; 5-Hydroxy-Sulfapyridine; 5-Hydroxy-Sulfapyridine-O-Glucuronide; 5-hydroxy-fluvastatin; 5-hydroxy-fluvastatin-glucuronide; 6-beta-OH-gliclazide; 6-beta-OH-gliclazide-glucuronide; 6-hydroxy-fluvastatin; 6-hydroxy-fluvastatin-glucuronide; 7-beta-OH-gliclazide; 7-beta-OH-gliclazide-glucuronide; 7-Dehydrochenodeoxycholate; 3alpha,12alpha-Dihydroxy-7-oxo-5beta-cholanate; 7-hydroxy-Efavirenz; 7-hydroxy-Efavirenz Glucuronide; 8,14-Dihydroxyefavirenz; 8,14-Dihydroxyefavirenz Glucuronide; 8-hydroxy-Efavirenz; 8-hydroxy-Efavirenz Glucuronide; chenodeoxycholate; L-cysteate(1-); N-Hydroxylated Phenacetin; N-Hydroxylated Phenacetin Glucuronide; R-6-Hydroxywarfarin; R-6-Hydroxywarfarin Glucuronate; R-7-Hydroxywarfarin; R-7-Hydroxy Warfarin Glucuronate; R-8-Hydroxywarfarin; R-8-Hydroxywarfarin Glucuronate; S-4-Hydroxywarfarin; S-4-Hydroxywarfarin Glucuronate; S-6-Hydroxywarfarin; S-6-Hydroxywarfarin Glucuronate; Acetate; N-Acetyl-5-Aminosalicylic Acid; Acetyl 4-Aminobenzoylglycine; Acetyl 4-Aminobenzoylglycine Glucuronide; Acetoacetate; Acetaldehyde; N-acetyl-D-glucosamine; N-Acetylisoniazid; acetaminophen/ paracetamol; Acetaminophen Glucuronide; Acetaminophen glucuronide; Adenosine; Adenosylcobalamin; 2-Oxoglutarate; D-alanine; L-alanine; L-alanyl-L-aspartate; L-alanyl-L-glutamine; L-alanyl-L-glutamate; L-alanylglycine; L-alanyl-L-histidine; L-alanyl-L-leucine; L-alanyl-L-threonine; Allantoin; 4-Hydroxyalprazolam; 4-Hydroxyalprazolam Glucuronide; Alpha-Hydroxyalprazolam; Alpha-Hydroxyalprazolam Glucuronide; Desmethylalfentanil (AM14); Desmethylalfentanil Glucuronide (AM14 Glucuronide); AM1c (cyclosporine); AM1c-glucuronide (cyclosporine); N-(4-Hydroxyphenyl)Propanamide (AM5); N-(4-Hydroxyphenyl)Propanamide Glucuronide (AM5 Glucuronide); Desmethylnoralfentanil (AM6); Desmethylnoralfentanil Glucuronide (AM6 Glucuronide); Amiodarone; Carboxylamiodarone (M12); Carboxylamiodarone Glucuronide (M19); Amiodarone Glucuronide (M16); 4-Aminobenzoylglycine; 4-Aminobenzoylglycine Glucuronide; Oxidation Product Of M3 M6; Amantadine M6 Glucuronide; L-arabinose; Arbutin; L-arginine; L-asparagine; L-aspartate; atorvastatin-acid; atorvastatin-acyl-glucuronide / G2; atorvastatin-ether-glucuronide -G1; atorvastatin-lactone; atorvastatin-lactone-ether-glucuronide / G3; (Bis-(P-Hydroxyphenyl)-Pyridyl-2-Methane; Bis-(P-Hydroxy-Phenyl)-Pyridyl-2-Methane Glucuronide; BILR 355; BILR M10; BILR M12; BILR M14; BILR M15; BILR M16; BILR M7; Bosentan.

Boundary reactions, extracellular space, both ways: Bosentan Glucuronide; Biotin; Butyrate; butanesulfonate; benzoate; Benzoic Acid Glucuronide; Benzamide; calcium(2+); S-carboxy ibuprofen; S-carboxy ibuprofen glucuronide; Cob(I)alamin; Cob(II)alamin; Carbamazepine; Carbamazepine Glucuronide; Cadmium; CD6168; CD6168 Glucuronide; L-cysteinylglycine; Chloramphenicol; Chloramphenicol 3-Glucuronide; Choline; Cholate; Citrate; Chloride; Celecoxib; Carboxycelecoxib; Carboxycelecoxib Glucuronide; Celecoxib Glucuronide; Clopidogrel Carboxylic Acid; Clopidogrel Acyl-Beta-D-Glucuronide; Carbon dioxide; Co2+; L-Carnitine; cerivastatin-M1; cerivastatin-M23; cytosine; crotonobetaine; Cu2+; cerivastatin-M1-glucuronide; cerivastatin-M23-glucuronide; Cytidine; Deaminated Amiodarone (M5); Deaminated Amiodarone Glucuronide (M14); 2-deoxyadenosine; Diclofenac; Diclofenac Acyl Glucuronide; deoxycholic acid; Deoxycytidine; Di-N-Desethylamiodarone (DDEA); Di-N-Desethylamiodarone Glucuronide Conjugate (DDEA_Glc); Desmethylastemizole; Desmethylastemozole Glucuronide; Gemcitabine; 2,2-Difluorodeoxyuridine; glycochenodeoxycholate; Deoxyguanosine; 5,6-Dihydro-5-fluorouracil; Digoxin; Digoxin 16-Glucuronide; Deoxyinosine; Deleobuvir; Deleobuvir Glucuronide; Dimethylamine; 5-O-Desmethyl Donepezil; 6-O-Desmethyldonepezil; Donepezil Metabolite M11; Donepezil Metabolite M12; Donepezil Metabolite M13; Donepezil Metabolite M14; Donepezil Metabolite M9; Etravarine Dihydroxylated (M4, M5, M6); Etravarine Dihydroxylated Glucuronide; Dihydroxyvoriconazole; Dihydroxyvoriconazole Glucuronide; Dopamine; 2-deoxy-D-ribose; Deoxyuridine; Dextrorphan; Dextrorphan O-Glucuronide; Efavirenz; Efavirenz Glucuronide; Eltrombopag; Eltrombopag Glucuronide (M2); Eltrombopag M3 (Glucuronide Conjugate); Eltrombopag M4 (Glucuronide Conjugate); Estradiol c; 17beta-estradiol 3-glucosiduronic acid; Estriol c; 16-Glucuronide-estriol; Estrone cytosol; estrone 3-glucosiduronic acid; Ethanolamine; ethanesulfonate; Ethanol; Ezetimibe; Ezetimibe Glucuronide; formaldehyde; 5-Fluorocytosine; Fe2+; Fe3+; Ferrichrome; Folate; Formate; D-Fructose; D-Fructuronate; L-Fucose 1-phosphate; Fumarate; fluvastatin; fluvstatin-glucuronide; des-isopropyl-dihydro-fluvastatin-tetranor; des-isopropyl-dihydro-fluvastatin-tetranor-glucuronide; D-Glucose 6-phosphate; D-Galactose; D-Galactarate; D-Galactonate; galactitol; D-Galacturonate; D-Glucosamine; gamma-butyrobetaine; glycocholate; glucuronide-conjugate of 3-methoxy-acetaminophen; D-glucose; D-gluconate; D-glucarate(2-); D-glucuronate; L-glutamine; Galantamine; Galantamine Glucuronide; L-glutamate; Glycine; Glycyl-L-asparagine; Glycyl-L-aspartate; glycine betaine; Glycerol; Glycerol 3-phosphate; glycolate; Gly-Cys; Glycyl-L-glutamine; Glycyl-L-glutamate; Glycylleucine; Glycyl-L-methionine; Glycylphenylalanine; Glycylproline; Glycyl-L-tyrosine; Gemfibrozil; Gemfibrozil 1-O-Beta-Glucuronide; Gemfibrozil M1 (4-Ring Hydroxylated Metabolite); Gemfibrozil M2 (Benzyl Alcohol Metabolite); Gemfibrozil M3 (Benzoic Acid Metabolite); M3 Glucuronide.

Boundary reactions, extracellular space, both ways: M2 Glucuronide; M1 Glucuronide; Guanosine; glucuronide-thiomethyl-acetaminophen conjugate; proton; Hydrogen; Water; Hexadecanoate (n-C16:0); hexanesulfonate; Hg2+; L-histidine; Hesperetin; Hesperetin 3,7-Diglucuronide; Hesperetin 3-O-Glucuronide (Aglycone Of Hesperidin); Hesperetin 3-O-Sulfate; Hesperetin 3-O-Glucuronide 7-Sulfate; Hesperetin 7-O-Glucuronide (Aglycone Of Hesperidin); Hesperetin 7-O-Sulfate; Hesperetin 7-O-Glucuronide 3-Sulfate; Hypoxanthine; ibuprofen-S; ibuprofen acyl glucuronide; L-Idonate; L-isoleucine; Indomethacin; Indomethacin Glucuronide; indole-3-acetate; Indole; Inosine; Indinavir; Indanyl Glucuronide M1; Isethionic acid; Isoniazid; Isosorbide 5-Mononitrate; Isosorbide 5-Mononitrate 2-Beta-D-Glucuronide; potassium; Ketoprofen (2-(3-Benzoylphenyl)Propionic Acid); Ketoprofen Glucuronide; D-lactate; L-lactate; Lactulose; Lactose; L-leucine; Losartan-E3174/ losartan-M6; Losartan; Losartan-N1-glucuronide; Losartan-M4 (glucuronide derivative); Losartan-N2-glucuronide / Losartan-M7; L-lysine; L-malate; Maltose; Maltohexaose; maltotriose; D-Mannose; D-Mannose 6-phosphate; mannotriose (beta-1,4); Midazolam; Midazolam Glucuronide; Midazolam-Glucuronide; methanol; D-Methionine; L-methionine; L-methionyl-L-alanine; L-methionine-R-sulfoxide; L-Methionine Sulfoxide; magnesium; Misonidazole; Misonidazole Glucuronide; Mn2+; D-Mannitol; 3-(n-Morpholino)Propanesulfonic Acid; Menaquinone 7; Menaquinone 8; Morphine; Morphine 3-Glucuronide; Morphine 6-Glucuronide; methanesulfonate; Metronidazole; Metronidazole Beta-D-Glucuronide; Sodium; Nicotinate; Nicotinamide; Ammonium; NMN; Nitrite; Nitrate; Nisoldipine (M5); Nisoldipine (M5) Glucuronide; Norverapamil; Norverapamil Glucuronide; O2; octadecanoate (n-C18:0); O-Desmethylepigalantamine; O-Desmethylepigalantamine Glucuronide; O-Desmethylgalantamine; O-Desmethylgalantamine Glucuronide; Etravarine Monohydroxylated (M1, M2, M3); Etravarine Monohydroxylated Glucuronide (M7); P-Hydroxyphenobarbital; Phenobarbital O-Glucuronide; Ornithine; oxalate(2-); phenylacetate; Lead; p-Cresol; L-phenylalanine; Protoheme; p-hydroxyphenylpropionic acid; 3-(3-Hydroxyphenyl)Propionate Glucuronide; Phenacetin Glucuronide; hydrogenphosphate; Pimelate; (R)-Pantothenate; Propionate; Diphosphate; Phenylpropanoate; L-proline; Probenecid; Probenecid Acyl Beta-D-Glucuronide; Prontosil; Prontosil Glucuronide; Propranolol; Propranolol Glucuronide; Paroxetine Mi; Paroxetine Mii; Paroxetine Mii Glucuronide; Paroxetine Mi Glucuronide; Putrescine; pitavastatin; pitavastatin-glucuronide; pravastatin; pravastatin glucuronide; Pyridoxamine; Pyridoxal; Pyridoxine; R406; Lactam N-Glucuronide Of R406; R529; Glucuronide R529; R788 (Fostamatinib); Regorafenib; regorafenib-N-ß-glucuronide; Repaglinide; Repaglinide Acyl-Beta-D-Glucuronide; D-ribose; Riboflavin; SKF 104557 (N-Despropyl Ropinirole); SKF 104557 Carbamyl Glucuronide; SKF 96990; SKF 96990 Glucuronide.

Boundary reactions, extracellular space, both ways: Hydroxy Ropinirole; SKF 89124 Glucuronide; rosuvastatin; rosuvastatin-glucuronide; Salicin; Sb-611855 (Intermediate Of M3); Sb_Y (Intermediate Of M4); D-glucitol; SCH 488128; SCH 57871; SCH 57871 Glucuronide; D-serine; L-serine; Nw 1689 (N-Dealkylated Safinamide); Nw 1689 Acyl Glucuronide; Sulfathiazole; Sulfathiazole Glucuronide; Siroheme; simvastatin-acyl-glucuronide; 2-Sulfamoylacetylphenol; 2-Sulfamoylacetylphenol Glucuronide; simvastatin dihydroxy acid form; SN-38; SN38 glucuronide; sulfate; Spermidine; Sulfinpyrazone; Sulfinpyrazone Glucuronide; Sulfinpyrazone Sulfone; Sulfinpyrazone Sulfone Glucuronide; Sitagliptin; Sitagliptin M3 (Ether Glucuronide Conjugate Of A Hydroxylated Derivative); Sitagliptin M4 (N-Carbomyl Glucuronide Conjugate); Stachyose; Succinate; Sucrose; sulfoacetate; D-Tagaturonate; N-(2-Methyl-3-Chlorophenyl)-Anthranilic Acid; Taurine; taurocholate; taurochenodeoxycholate; Taurodeoxycholic acid; Troglitazone; Troglitazone Glucuronide; 5,6,7,8-Tetrahydrofolate; Thiamin; L-threonine; thiomethyl-sulphoxide-conjugate-acetaminophen; Thymidine; Tolfenamic Acid; Tolfenamic Acid 1A; Tolfenamic Acid 1B; Tolfenamic Acid 1X; Tolfenamic Acid 2; Tolfenamic Acid 2A; Tolfenamic Acid 3; Tolfenamic Acid 4; N-(2-Hydroxymethyl-3-Chlorophenyl)-Anthranilic Acid; N-(2-Hydroxymethyl-3-Chloro-4-Hydroxyphenyl)-Anthranilic Acid; N-(2-Formyl-3-Chlorophenyl) Anthranilic Acid; N-(2-Methyl-3- Chloro-4-Hydroxyphenyl)-Anthranilic Acid; Tolfenamic Acid M4A; N-(2-Methyl-3-Chloro-5-Hydroxyphenyl)-Anthranilic Acid; Tolfenamic Acid M5A; Tolfenamic Acid M5B; N-(2-Carboxy-3-Chlorophenyl)-Anthranilic Acid; N-(2-Methyl-3-Chloro-4-Metoxyphenyl)-Anthranilic Acid; Telmisartan; Telmisartan Glucuronide; trimethylamine; thiomethyl-conjugate-acetaminophen; Trimethylamine N-oxide; Tolcapone; Tolcapone N-Acetyl Amino Metabolite; Tolcapone N-Acetyl Amino Glucuronide; Tolcapone Amine Derivative; Tolcapone Amine Glucuronide; Tolcapone 3-Beta-D-Glucuronide; Tempol 1-O-Glucuronide And 4-O-Glucoside; Tempol 4-O-Glucoside; Tempol 4-O-Glucuronide; Tempol Hydroxylamine; Trehalose; L-tryptophan; thiomethyl-sulphoxide-acetaminophen-glucuronide; thiosulfate(2-); tetradecanoate (n-C14:0); L-tyrosine; uracil; Uridine; L-valine; Xanthine; xanthosine; aldehydo-D-xylose; Zinc.